Path2Models BMID000000141533: Pyrimidine metabolism
Organism: Rickettsia canadensis (strain McKiel)
24 reactions and 24 genes.
The model assigns no subsystems; reactions are grouped by the KEGG pathway of their KEGG reaction, so a group may be only a fragment of its pathway. Arrows are two-way because the pipeline did not curate directions.

- UDP + ADP <=> ATP + UMP(2-) in the intracellular. ATP:UMP phosphotransferase (EC 2.7.4.14, 2.7.4.22, 2.7.4.25, 2.7.4.4), encoded by A1E_00795 or A1E_02580. KEGG R00158.
- H(+) + UDP + ATP <=> UTP (3-) + ADP in the intracellular. ATP:UDP phosphotransferase (EC 2.7.4.6), encoded by A1E_00260. KEGG R00156.
- diphosphate(3-) + A 3'-phosphopolynucleotide <=> UTP (3-) + A 3'-phosphopolynucleotide in the intracellular. UTP:RNA uridylyltransferase (EC 2.7.7.48, 2.7.7.52, 2.7.7.6), encoded by A1E_00715 or A1E_00720 or A1E_01975 or A1E_04250. KEGG R00443.
- UDP + A 3'-phosphopolynucleotide <=> A 3'-phosphopolynucleotide + phosphate in the intracellular. polyribonucleotide:phosphate uridylyltransferase (EC 2.7.7.8), encoded by A1E_02925. KEGG R00438.
- A 3'-phosphopolynucleotide + CTP(3-) <=> diphosphate(3-) + A 3'-phosphopolynucleotide in the intracellular. CTP:RNA cytidylyltransferase (DNA-directed) (EC 2.7.7.48, 2.7.7.6), encoded by A1E_00715 or A1E_00720 or A1E_01975 or A1E_04250. KEGG R00442.
- CDP + A 3'-phosphopolynucleotide <=> A 3'-phosphopolynucleotide + phosphate in the intracellular. polyribonucleotide:phosphate cytidylyltransferase (EC 2.7.7.8), encoded by A1E_02925. KEGG R00440.
- diphosphate(3-) + DNA <=> dCTP(3-) + DNA in the intracellular. Deoxycytidine triphosphate:DNA deoxynucleotidyltransferase (DNA-directed) (EC 2.7.7.7), encoded by A1E_00875 or A1E_00980 or A1E_01105 or A1E_03260 or A1E_04970 or A1E_04975 or A1E_05545 or A1E_05580. KEGG R00377.
- H(+) + ATP + dCDP <=> dCTP(3-) + ADP in the intracellular. ATP:dCDP phosphotransferase (EC 2.7.4.6), encoded by A1E_00260. KEGG R02326.
- H(+) + H2O + dCTP(3-) <=> NH4(+) + dUTP(3-) in the intracellular. dCTP aminohydrolase (EC 3.5.4.13, 3.5.4.14), encoded by A1E_00330. KEGG R02325.
- H2O + dUTP(3-) <=> H(+) + diphosphate(3-) + dUMP in the intracellular. dUTP nucleotidohydrolase (EC 3.6.1.19, 3.6.1.23), encoded by A1E_03390. KEGG R02100.
- H(+) + (6R)-5,10-methylenetetrahydrofolate + dUMP + NADPH <=> dTMP + NADP(+) + (6S)-5,6,7,8-tetrahydrofolate in the intracellular. 5,10-methylenetetrahydrofolate,NADPH:dUMP C-methyltransferase (EC 2.1.1.148), encoded by A1E_04060. KEGG R06613.
- dTDP + ADP <=> dTMP + ATP in the intracellular. ATP:dTMP phosphotransferase (EC 2.7.4.12, 2.7.4.9), encoded by A1E_04545. KEGG R02094.
- H(+) + thioredoxin disulfide + NADPH <=> thioredoxin + NADP(+) in the intracellular. NADPH:oxidized-thioredoxin oxidoreductase (EC 1.6.4.5, 1.8.1.9), encoded by A1E_02985 or A1E_03100. KEGG R02016.
- thioredoxin + UDP <=> thioredoxin disulfide + H2O + dUDP in the intracellular. 2'-Deoxyuridine 5'-diphosphate:oxidized-thioredoxin 2'-oxidoreductase (EC 1.17.4.1), encoded by A1E_02965 or A1E_02970. KEGG R02018.
- H(+) + ATP + dUDP <=> dUTP(3-) + ADP in the intracellular. ATP:dUDP phosphotransferase (EC 2.7.4.6), encoded by A1E_00260. KEGG R02331.
- dUDP + ADP <=> dUMP + ATP in the intracellular. ATP:dUMP phosphotransferase (EC 2.7.4.14, 2.7.4.22, 2.7.4.25, 2.7.4.4, 2.7.4.9, 2.7.4.-), encoded by A1E_04545. KEGG R02098.
- thioredoxin + CDP <=> thioredoxin disulfide + H2O + dCDP in the intracellular. 2'-Deoxycytidine diphosphate:oxidized-thioredoxin 2'-oxidoreductase (EC 1.17.4.1), encoded by A1E_02965 or A1E_02970. KEGG R02024.
- dCDP + ADP <=> dCMP(2-) + ATP in the intracellular. ATP:dCMP phosphotransferase (EC 2.7.4.14, 2.7.4.25, 2.7.4.-), encoded by A1E_02580. KEGG R01665.
- H2O + dCDP <=> H(+) + dCMP(2-) + phosphate in the intracellular. dCDP nucleotidohydrolase (EC 3.6.1.12, 3.6.1.15, 3.6.1.19, 3.6.1.6, 3.6.1.9), encoded by A1E_02580. KEGG R01667.
- diphosphate(3-) + DNA <=> dTTP(3-) + DNA in the intracellular. deoxythymidine triphosphate:DNA deoxynucleotidyltransferase (DNA-directed) (EC 2.7.7.7), encoded by A1E_00875 or A1E_00980 or A1E_01105 or A1E_03260 or A1E_04970 or A1E_04975 or A1E_05545 or A1E_05580. KEGG R00378.
- H(+) + dTDP + ATP <=> dTTP(3-) + ADP in the intracellular. ATP:dTDP phosphotransferase (EC 2.7.4.6), encoded by A1E_00260. KEGG R02093.
- H(+) + H2O + CTP(3-) <=> UTP (3-) + NH4(+) in the intracellular. CTP aminohydrolase (EC 3.5.4.13), encoded by A1E_00330. KEGG R00568.
- H(+) + CDP + ATP <=> CTP(3-) + ADP in the intracellular. ATP:CDP phosphotransferase (EC 2.7.4.3, 2.7.4.6), encoded by A1E_00260. KEGG R00570.
- CDP + ADP <=> ATP + CMP in the intracellular. ATP:CMP phosphotransferase (EC 2.7.4.14, 2.7.4.25, 2.7.4.3), encoded by A1E_02580. KEGG R00512.

Genes: A1E_02965, A1E_02970, A1E_00795, A1E_02580, A1E_04060, A1E_02925, A1E_00715, A1E_00720, A1E_01975, A1E_04250, A1E_00260, A1E_00330, A1E_02985, A1E_03100, A1E_00875, A1E_00980, A1E_01105, A1E_03260, A1E_04970, A1E_04975, A1E_05545, A1E_05580, A1E_03390, A1E_04545